# PreQ0 Metabolism (SMP0464264, PW483441)

Organism: Prevotella timonensis CRIS 5C-B1
Category: Metabolite Pathway / Metabolic
Propagated by homology from SMP0001907

## Description
PreQ0 or 7-cyano-7-carbaguanine is biosynthesized by degrading GTP. GTP first interacts with water through a GTP cyclohydrolase resulting in the release of a formate, a hydrogen ion and a 7,8-dihydroneopterin 3'-triphosphate. The latter compound then interacts with water through a 6-carboxy-5,6,7,8-tetrahydropterin synthase resulting in a acetaldehyde, triphosphate, 2 hydrogen ion and 6-carboxy-5,6,7,8-tetrahydropterin. The latter compound then reacts spontaneously with a hydrogen ion resulting in the release of a ammonium molecule and a 7-carboxy-7-deazaguanine. This compound then interacts with ATP and ammonium through 7-cyano-7-deazaguanine synthase resulting in the release of water, phosphate, ADP, hydrogen ion and a 7-cyano-7-carbaguanine. The degradation of 7-cyano-7-deazaguanine can lead to produce a preQ1 or a queuine by reacting with 3 hydrogen ions and 2 NADPH through a 7-cyano-7-deazaguanine reductase. PreQ1 then interacts with a guanine 34 in tRNA through a tRNA-guanine transglycosylase resulting in a release of a guanine and a 7-aminomethyl-7-deazaguanosine 34 in tRNA. This nucleic acid then interacts with SAM through a S-adenosylmethionine tRNA ribosyltransferase-isomerase resulting in a release of a hydrogen ion, L-methionine, adenine and an epoxyqueuosine